One subsystem of 370_genome (pavan-kumar-s/community_modelling), a genome-scale metabolic model of an organism or community that the file does not name: 10 reactions and 6 genes.

- NAD + D-erythro-3-Methylmalate -> CO2 + NADH + 2-Oxobutyrate in the cytosol. (2R,3S)-3-methylmalate:NAD+ oxidoreductase (EC 1.1.1.85), encoded by NODE_1_41734_42747.
- 2-Oxoglutarate + L-Leucine <-> L-Glutamate + 4MOP in the cytosol. L-Leucine:2-oxoglutarate aminotransferase (EC 2.6.1.42), encoded by NODE_1_553778_554845 or NODE_1_156009_157103.
- 2-Oxoglutarate + L-Valine <-> L-Glutamate + 3-Methyl-2-oxobutanoate in the cytosol. L-Valine:2-oxoglutarate aminotransferase (EC 2.6.1.42), encoded by NODE_1_553778_554845 or NODE_1_156009_157103.
- 2-Oxoglutarate + L-Isoleucine <-> L-Glutamate + 3MOP in the cytosol. L-Isoleucine:2-oxoglutarate aminotransferase (EC 2.6.1.42), encoded by NODE_1_553778_554845 or NODE_1_156009_157103.
- H2O + Acetyl-CoA + 3-Methyl-2-oxobutanoate -> H+ + CoA + 2-Isopropylmalate in the cytosol. acetyl-CoA:3-methyl-2-oxobutanoate C-acetyltransferase (thioester-hydrolysing, carboxymethyl-forming) (EC 2.3.3.13, 4.1.3.12), encoded by NODE_3_261893_260094.
- 2-Isopropylmalate <-> H2O + 2-Isopropylmaleate in the cytosol. 2-Isopropylmalate hydro-lyase (EC 4.2.1.33), encoded by NODE_2_561193_559793 and NODE_2_559706_559017.
- 3-Isopropylmalate <-> H2O + 2-Isopropylmaleate in the cytosol. 3-Isopropylmalate hydro-lyase (EC 4.2.1.33), encoded by NODE_2_561193_559793 and NODE_2_559706_559017.
- 2-Isopropylmalate <-> 3-Isopropylmalate in the cytosol. 3-isopropylmalate dehydratase (EC 4.2.1.33), encoded by NODE_2_561193_559793 and NODE_2_559706_559017.
- NAD + 3-Isopropylmalate <-> H+ + NADH + 2-isopropyl-3-oxosuccinate in the cytosol. 3-Isopropylmalate:NAD+ oxidoreductase (EC 1.1.1.85), encoded by NODE_1_41734_42747.
- NAD + 3-Isopropylmalate -> CO2 + NADH + 4MOP in the cytosol. 3-isopropylmalate dehydrogenase (EC 1.1.1.85), encoded by NODE_1_41734_42747.

Genes: NODE_1_41734_42747, NODE_1_553778_554845, NODE_1_156009_157103, NODE_3_261893_260094, NODE_2_561193_559793, NODE_2_559706_559017

Subsystem: L-leucine biosynthesis